One subsystem of SRR9274617.asm1 (Gibbons-Lab/2021_microbiome_course_data), a genome-scale metabolic model of an organism or community that the file does not name: 185 reactions and 98 genes (part 2 of 2).
The model file names no subsystems; reactions are grouped by the subsystem or pathway that their identifiers have in BiGG, VMH, KEGG or MetaCyc, so a group may be only a fragment of its pathway.

93. Phosphatidate transport via ABC system (n-C18:0, periplasm)
   ATP [cytosol] + H2O [cytosol] + 1,2-dioctadecanoyl-sn-glycerol 3-phosphate [cytosol] -> ADP [cytosol] + H+ [cytosol] + 1,2-dioctadecanoyl-sn-glycerol 3-phosphate [periplasm] + Phosphate [cytosol]
   Genes: k141_39_44

94. Phosphatidate transport via ABC system (n-C18:1, periplasm)
   ATP [cytosol] + H2O [cytosol] + 1,2-dioctadec-11-enoyl-sn-glycerol 3-phosphate [cytosol] -> ADP [cytosol] + H+ [cytosol] + 1,2-dioctadec-11-enoyl-sn-glycerol 3-phosphate [periplasm] + Phosphate [cytosol]
   Genes: k141_39_44

95. Phosphatidylethanolamine transport via ABC system (n-C12:0, periplasm)
   ATP [cytosol] + H2O [cytosol] + Phosphatidylethanolamine (didodecanoyl, n-C12:0) [cytosol] -> ADP [cytosol] + H+ [cytosol] + Phosphatidylethanolamine (didodecanoyl, n-C12:0) [periplasm] + Phosphate [cytosol]
   Genes: k141_39_44

96. Phosphatidylethanolamine transport via ABC system (n-C14:0, periplasm)
   ATP [cytosol] + H2O [cytosol] + Phosphatidylethanolamine (ditetradecanoyl, n-C14:0) [cytosol] -> ADP [cytosol] + H+ [cytosol] + Phosphatidylethanolamine (ditetradecanoyl, n-C14:0) [periplasm] + Phosphate [cytosol]
   Genes: k141_39_44

97. Phosphatidylethanolamine transport via ABC system (n-C14:1, periplasm)
   ATP [cytosol] + H2O [cytosol] + Phosphatidylethanolamine (ditetradec-7-enoyl, n-C14:1) [cytosol] -> ADP [cytosol] + H+ [cytosol] + Phosphatidylethanolamine (ditetradec-7-enoyl, n-C14:1) [periplasm] + Phosphate [cytosol]
   Genes: k141_39_44

98. Phosphatidylethanolamine transport via ABC system (n-C16:0, periplasm)
   ATP [cytosol] + H2O [cytosol] + Phosphatidylethanolamine (dihexadecanoyl, n-C16:0) [cytosol] -> ADP [cytosol] + H+ [cytosol] + Phosphatidylethanolamine (dihexadecanoyl, n-C16:0) [periplasm] + Phosphate [cytosol]
   Genes: k141_39_44

99. Phosphatidylethanolamine transport via ABC system (n-C16:1, periplasm)
   ATP [cytosol] + H2O [cytosol] + Phosphatidylethanolamine (dihexadec-9enoyl, n-C16:1) [cytosol] -> ADP [cytosol] + H+ [cytosol] + Phosphatidylethanolamine (dihexadec-9enoyl, n-C16:1) [periplasm] + Phosphate [cytosol]
   Genes: k141_39_44

100. Phosphatidylethanolamine transport via ABC system (n-C18:0, periplasm)
   ATP [cytosol] + H2O [cytosol] + Phosphatidylethanolamine (dioctadecanoyl, n-C18:0) [cytosol] -> ADP [cytosol] + H+ [cytosol] + Phosphatidylethanolamine (dioctadecanoyl, n-C18:0) [periplasm] + Phosphate [cytosol]
   Genes: k141_39_44

101. Phosphatidylethanolamine transport via ABC system (n-C18:1, periplasm)
   ATP [cytosol] + H2O [cytosol] + Phosphatidylethanolamine (dioctadec-11-enoyl, n-C18:1) [cytosol] -> ADP [cytosol] + H+ [cytosol] + Phosphatidylethanolamine (dioctadec-11-enoyl, n-C18:1) [periplasm] + Phosphate [cytosol]
   Genes: k141_39_44

102. Phosphatidylglycerol transport via ABC system (n-C12:0, periplasm)
   ATP [cytosol] + H2O [cytosol] + Phosphatidylglycerol (didodecanoyl, n-C12:0) [cytosol] -> ADP [cytosol] + H+ [cytosol] + Phosphatidylglycerol (didodecanoyl, n-C12:0) [periplasm] + Phosphate [cytosol]
   Genes: k141_39_44

103. Phosphatidylglycerol transport via ABC system (n-C14:0, periplasm)
   ATP [cytosol] + H2O [cytosol] + Phosphatidylglycerol (ditetradecanoyl, n-C14:0) [cytosol] -> ADP [cytosol] + H+ [cytosol] + Phosphatidylglycerol (ditetradecanoyl, n-C14:0) [periplasm] + Phosphate [cytosol]
   Genes: k141_39_44

104. Phosphatidylglycerol transport via ABC system (n-C14:1, periplasm)
   ATP [cytosol] + H2O [cytosol] + Phosphatidylglycerol (ditetradec-7-enoyl, n-C14:1) [cytosol] -> ADP [cytosol] + H+ [cytosol] + Phosphatidylglycerol (ditetradec-7-enoyl, n-C14:1) [periplasm] + Phosphate [cytosol]
   Genes: k141_39_44

105. Phosphatidylglycerol transport via ABC system (n-C16:0, periplasm)
   ATP [cytosol] + H2O [cytosol] + Phosphatidylglycerol (dihexadecanoyl, n-C16:0) [cytosol] -> ADP [cytosol] + H+ [cytosol] + Phosphatidylglycerol (dihexadecanoyl, n-C16:0) [periplasm] + Phosphate [cytosol]
   Genes: k141_39_44

106. Phosphatidylglycerol transport via ABC system (n-C16:1, periplasm)
   ATP [cytosol] + H2O [cytosol] + Phosphatidylglycerol (dihexadec-9-enoyl, n-C16:1) [cytosol] -> ADP [cytosol] + H+ [cytosol] + Phosphatidylglycerol (dihexadec-9-enoyl, n-C16:1) [periplasm] + Phosphate [cytosol]
   Genes: k141_39_44

107. Phosphatidylglycerol transport via ABC system (n-C18:0, periplasm)
   ATP [cytosol] + H2O [cytosol] + Phosphatidylglycerol (dioctadecanoyl, n-C18:0) [cytosol] -> ADP [cytosol] + H+ [cytosol] + Phosphatidylglycerol (dioctadecanoyl, n-C18:0) [periplasm] + Phosphate [cytosol]
   Genes: k141_39_44

108. Phosphatidylglycerol transport via ABC system (n-C18:1, periplasm)
   ATP [cytosol] + H2O [cytosol] + Phosphatidylglycerol (dioctadec-11-enoyl, n-C18:1) [cytosol] -> ADP [cytosol] + H+ [cytosol] + Phosphatidylglycerol (dioctadec-11-enoyl, n-C18:1) [periplasm] + Phosphate [cytosol]
   Genes: k141_39_44

109. Phosphatidylglycerophosphate transport via ABC system (n-C12:0, periplasm)
   ATP [cytosol] + H2O [cytosol] + Phosphatidylglycerophosphate (didodecanoyl, n-C12:0) [cytosol] -> ADP [cytosol] + H+ [cytosol] + Phosphatidylglycerophosphate (didodecanoyl, n-C12:0) [periplasm] + Phosphate [cytosol]
   Genes: k141_39_44

110. Phosphatidylglycerophosphate transport via ABC system (n-C14:0, periplasm)
   ATP [cytosol] + H2O [cytosol] + Phosphatidylglycerophosphate (ditetradecanoyl, n-C14:0) [cytosol] -> ADP [cytosol] + H+ [cytosol] + Phosphatidylglycerophosphate (ditetradecanoyl, n-C14:0) [periplasm] + Phosphate [cytosol]
   Genes: k141_39_44

111. Phosphatidylglycerophosphate transport via ABC system (n-C14:1, periplasm)
   ATP [cytosol] + H2O [cytosol] + Phosphatidylglycerophosphate (ditetradec-7-enoyl, n-C14:1) [cytosol] -> ADP [cytosol] + H+ [cytosol] + Phosphatidylglycerophosphate (ditetradec-7-enoyl, n-C14:1) [periplasm] + Phosphate [cytosol]
   Genes: k141_39_44

112. Phosphatidylglycerophosphate transport via ABC system (n-C16:0, periplasm)
   ATP [cytosol] + H2O [cytosol] + Phosphatidylglycerophosphate (dihexadecanoyl, n-C16:0) [cytosol] -> ADP [cytosol] + H+ [cytosol] + Phosphatidylglycerophosphate (dihexadecanoyl, n-C16:0) [periplasm] + Phosphate [cytosol]
   Genes: k141_39_44

113. Phosphatidylglycerophosphate transport via ABC system (n-C16:1, periplasm)
   ATP [cytosol] + H2O [cytosol] + Phosphatidylglycerophosphate (dihexadec-9-enoyl, n-C16:1) [cytosol] -> ADP [cytosol] + H+ [cytosol] + Phosphatidylglycerophosphate (dihexadec-9-enoyl, n-C16:1) [periplasm] + Phosphate [cytosol]
   Genes: k141_39_44

114. Phosphatidylglycerophosphate transport via ABC system (n-C18:0, periplasm)
   ATP [cytosol] + H2O [cytosol] + Phosphatidylglycerophosphate (dioctadecanoyl, n-C18:0) [cytosol] -> ADP [cytosol] + H+ [cytosol] + Phosphatidylglycerophosphate (dioctadecanoyl, n-C18:0) [periplasm] + Phosphate [cytosol]
   Genes: k141_39_44

115. Phosphatidylglycerophosphate transport via ABC system (n-C18:1, periplasm)
   ATP [cytosol] + H2O [cytosol] + Phosphatidylglycerophosphate (dioctadec-11-enoyl, n-C18:1) [cytosol] -> ADP [cytosol] + H+ [cytosol] + Phosphatidylglycerophosphate (dioctadec-11-enoyl, n-C18:1) [periplasm] + Phosphate [cytosol]
   Genes: k141_39_44

116. Na+/Propionate symporter (periplasm)
   Sodium [periplasm] + Propionate (n-C3:0) [periplasm] -> Sodium [cytosol] + Propionate (n-C3:0) [cytosol]
   Genes: k141_10_35

117. L-proline transport via ABC system (periplasm)
   ATP [cytosol] + H2O [cytosol] + L-Proline [periplasm] -> ADP [cytosol] + H+ [cytosol] + Phosphate [cytosol] + L-Proline [cytosol]
   Genes: k141_26_167 or k141_39_7 or (k141_26_174 and k141_26_95 and k141_26_97) or (k141_10_78 and k141_10_79 and k141_10_80 and k141_10_81 and k141_26_233)

118. L-proline reversible transport via proton symport (periplasm)
   H+ [periplasm] + L-Proline [periplasm] -> H+ [cytosol] + L-Proline [cytosol]
   Genes: k141_10_96

119. Na+/Proline-L symporter (periplasm)
   Sodium [periplasm] + L-Proline [periplasm] -> Sodium [cytosol] + L-Proline [cytosol]
   Genes: k141_10_35

120. Putrescine transport via ABC system (periplasm), EC 3.6.3.31
   ATP [cytosol] + H2O [cytosol] + Putrescine [periplasm] -> ADP [cytosol] + H+ [cytosol] + Phosphate [cytosol] + Putrescine [cytosol]
   Genes: k141_14_96 or k141_26_210 or k141_28_64 or k141_31_29 or k141_41_19

121. Putrescine/ornithine antiporter (periplasm)
   Ornithine [cytosol] + Putrescine [periplasm] <-> Ornithine [periplasm] + Putrescine [cytosol]

122. Ornithine transport via ABC system (periplasm), EC 3.6.3.21
   ATP [cytosol] + H2O [cytosol] + Ornithine [periplasm] -> ADP [cytosol] + H+ [cytosol] + Ornithine [cytosol] + Phosphate [cytosol]
   Genes: k141_26_202 or (k141_26_202 and k141_26_94) or (k141_26_94 and k141_37_98) or (k141_26_96 and k141_37_98) or (k141_26_202 and k141_26_203 and k141_26_96) or (k141_26_172 and k141_26_173 and k141_26_175 and k141_26_94)

123. Putrescine transport in via proton symport
   H+ [periplasm] + Putrescine [periplasm] -> H+ [cytosol] + Putrescine [cytosol]
   Genes: k141_26_185

124. Quinate transport (periplasm)
   Quinate [periplasm] <-> Quinate [cytosol]

125. Quinateproton symport transport
   H+ [periplasm] + Quinate [periplasm] -> H+ [cytosol] + Quinate [cytosol]
   Genes: k141_10_92

126. R 3 Hydroxy acid transport diffusion C101   periplasm
   3 Hydroxy 4Z decenic acid [periplasm] <-> 3 Hydroxy 4Z decenic acid [cytosol]

127. D-ribose transport via ABC system (periplasm), EC 3.6.3.17
   ATP [cytosol] + H2O [cytosol] + D-Ribose [periplasm] -> ADP [cytosol] + H+ [cytosol] + Phosphate [cytosol] + D-Ribose [cytosol]
   Genes: k141_26_86 or (k141_26_84 and k141_26_86) or (k141_26_85 and k141_37_143) or (k141_26_84 and k141_26_85 and k141_26_87) or (k141_26_84 and k141_26_86 and k141_26_87) or (k141_26_85 and k141_26_86 and k141_26_87) or (k141_26_84 and k141_26_85 and k141_26_86 and k141_26_87)

128. Salmochelin S4 transport via ABC system periplasm
   ATP [cytosol] + H2O [cytosol] + Salmochelin-S4 [cytosol] -> ADP [cytosol] + H+ [cytosol] + Phosphate [cytosol] + Salmochelin-S4 [periplasm]
   Genes: k141_39_43

129. L-serine via sodium symport (periplasm)
   Sodium [periplasm] + L-Serine [periplasm] -> Sodium [cytosol] + L-Serine [cytosol]
   Genes: k141_26_199

130. Shikimate transport in via proton symport (periplasm)
   H+ [periplasm] + Shikimate [periplasm] -> H+ [cytosol] + Shikimate [cytosol]
   Genes: k141_10_92

131. Sulfite transport via ABC system (periplasm)
   ATP [cytosol] + H2O [cytosol] + Sulfite [periplasm] -> ADP [cytosol] + H+ [cytosol] + Phosphate [cytosol] + Sulfite [cytosol]
   Genes: k141_41_19 or (k141_39_15 and k141_43_161)

132. Sucrose transport via PEP:Pyr  (periplasm)
   Phosphoenolpyruvate [cytosol] + Sucrose [periplasm] -> Pyruvate [cytosol] + Sucrose 6-phosphate [cytosol]
   Genes: k141_24_6

133. L-threonine transport via ABC system (periplasm)
   ATP [cytosol] + H2O [cytosol] + L-Threonine [periplasm] -> ADP [cytosol] + H+ [cytosol] + Phosphate [cytosol] + L-Threonine [cytosol]
   Genes: k141_26_229 and k141_26_230 and k141_26_231 and k141_26_232

134. L-threonine  via sodium symport (periplasm)
   Sodium [periplasm] + L-Threonine [periplasm] -> Sodium [cytosol] + L-Threonine [cytosol]
   Genes: k141_26_199

135. Trinitrotoluene transport via diffusion  periplasm to cytosol  irreversible
   2 4 6 Trinitrotoluene [periplasm] -> 2 4 6 Trinitrotoluene [cytosol]

136. Uric acid transporter
   H+ [periplasm] + Urate [periplasm] -> H+ [cytosol] + Urate [cytosol]
   Genes: k141_37_93

137. Uracil transport in via proton symport (periplasm)
   H+ [periplasm] + Uracil [periplasm] -> H+ [cytosol] + Uracil [cytosol]
   Genes: k141_26_35 or k141_37_93

138. Urea transport via facilitate diffusion (periplasm)
   Urea [periplasm] <-> Urea [cytosol]
   Genes: k141_14_78

139. Uridine transport in via proton symport (periplasm)
   H+ [periplasm] + Uridine [periplasm] -> H+ [cytosol] + Uridine [cytosol]

140. L-valine transport via ABC system (periplasm)
   ATP [cytosol] + H2O [cytosol] + L-Valine [periplasm] -> ADP [cytosol] + H+ [cytosol] + Phosphate [cytosol] + L-Valine [cytosol]
   Genes: (k141_26_174 and k141_26_95 and k141_26_97) or (k141_26_229 and k141_26_230 and k141_26_231 and k141_26_232)

141. Xanthine transport in via proton symport (periplasm)
   H+ [periplasm] + Xanthine [periplasm] -> H+ [cytosol] + Xanthine [cytosol]
   Genes: k141_26_35 or k141_37_93

142. D-xylose transport via ABC system (periplasm)
   ATP [cytosol] + H2O [cytosol] + D-Xylose [periplasm] -> ADP [cytosol] + H+ [cytosol] + Phosphate [cytosol] + D-Xylose [cytosol]
   Genes: k141_26_85 or (k141_26_85 and k141_28_51)

143. D-xylose transport in via proton symport (periplasm)
   H+ [periplasm] + D-Xylose [periplasm] -> H+ [cytosol] + D-Xylose [cytosol]
   Genes: k141_43_222

144. 4-hydroxybenzoate transport out via antiporter
   4-Hydroxybenzoate [cytosol] + H+ [periplasm] -> 4-Hydroxybenzoate [periplasm] + H+ [cytosol]

145. UHBZ1t LPAREN pp RPAREN
   4-Hydroxybenzoate [periplasm] + H+ [periplasm] -> 4-Hydroxybenzoate [cytosol] + H+ [cytosol]
   Genes: k141_43_108

146. Autoinducer-2 ABC transporter
   ATP [cytosol] + H2O [cytosol] + (2R,4S)-2-methyl-2,3,3,4-tetrahydroxytetrahydrofuran [periplasm] -> ADP [cytosol] + H+ [cytosol] + (2R,4S)-2-methyl-2,3,3,4-tetrahydroxytetrahydrofuran [cytosol] + Phosphate [cytosol]
   Genes: k141_10_81 and k141_26_84

147. Quorum signal AI-2 exporter
   (2R,4S)-2-methyl-2,3,3,4-tetrahydroxytetrahydrofuran [cytosol] -> (2R,4S)-2-methyl-2,3,3,4-tetrahydroxytetrahydrofuran [periplasm]

148. L-alanine transport via ABC system (periplasm)
   L-Alanine [periplasm] + ATP [cytosol] + H2O [cytosol] -> ADP [cytosol] + L-Alanine [cytosol] + H+ [cytosol] + Phosphate [cytosol]
   Genes: (k141_26_229 and k141_26_230 and k141_26_231 and k141_26_232) or (k141_10_78 and k141_10_79 and k141_10_80 and k141_10_81 and k141_26_233)

149. L-alanine export via facilited diffusion
   L-Alanine [cytosol] -> L-Alanine [periplasm]

150. L-alanine transport in via proton symport (periplasm)
   L-Alanine [periplasm] + H+ [periplasm] -> L-Alanine [cytosol] + H+ [cytosol]
   Genes: k141_10_103

151. L-arabinose transport via ABC system (periplasm), EC 3.6.3.17
   L-Arabinose [periplasm] + ATP [cytosol] + H2O [cytosol] -> ADP [cytosol] + L-Arabinose [cytosol] + H+ [cytosol] + Phosphate [cytosol]
   Genes: k141_26_86

152. L-arabinose transport via proton antiport (periplasm)
   L-Arabinose [cytosol] + H+ [periplasm] -> L-Arabinose [periplasm] + H+ [cytosol]
   Genes: k141_43_168

153. L-arabinose transport via proton symport (periplasm)
   L-Arabinose [periplasm] + H+ [periplasm] -> L-Arabinose [cytosol] + H+ [cytosol]
   Genes: k141_39_41

154. Cadmium (Cd+2) transport out via proton antiport (periplasm)
   Cadmium [cytosol] + H+ [periplasm] + Potassium [periplasm] -> Cadmium [periplasm] + H+ [cytosol] + Potassium [cytosol]
   Genes: k141_43_153

155. Ammonium transport out via K+ antiport (periplasm)
   Potassium [cytosol] + Ammonium [periplasm] -> Potassium [periplasm] + Ammonium [cytosol]
   Genes: k141_10_131

156. Cobalt transport out via proton antiporter (periplasm)
   Co2+ [cytosol] + H+ [periplasm] + Potassium [periplasm] -> Co2+ [periplasm] + H+ [cytosol] + Potassium [cytosol]
   Genes: k141_43_153

157. Nickel transport out via antiport (periplasm)
   H+ [periplasm] + Potassium [periplasm] + Nickel [cytosol] -> H+ [cytosol] + Potassium [cytosol] + Nickel [periplasm]
   Genes: k141_43_153

158. Zinc transport out via antiport (periplasm)
   H+ [periplasm] + Potassium [periplasm] + Zinc [cytosol] -> H+ [cytosol] + Potassium [cytosol] + Zinc [periplasm]
   Genes: k141_43_153

159. Chromate transport via ABC system (periplasm)
   ATP [cytosol] + Chromate [periplasm] + H2O [cytosol] -> ADP [cytosol] + Chromate [cytosol] + H+ [cytosol] + Phosphate [cytosol]
   Genes: k141_41_19 or (k141_39_15 and k141_43_161)

160. Chromate transport out via proton antiport (cytoplasm to periplasm)
   Chromate [cytosol] + H+ [periplasm] -> Chromate [periplasm] + H+ [cytosol]

161. L-cysteine export via ABC system (cytoplasm to periplasm), EC 3.6.3.21
   ATP [cytosol] + L-Cysteine [cytosol] + H2O [cytosol] -> ADP [cytosol] + L-Cysteine [periplasm] + H+ [cytosol] + Phosphate [cytosol]
   Genes: k141_10_110 or k141_14_20 or (k141_14_20 and k141_18_1)

162. L-cysteine uptake via ABC system (periplasm), EC 3.6.3.21
   ATP [cytosol] + L-Cysteine [periplasm] + H2O [cytosol] -> ADP [cytosol] + L-Cysteine [cytosol] + H+ [cytosol] + Phosphate [cytosol]
   Genes: (k141_26_173 and k141_26_99) or (k141_26_172 and k141_26_173 and k141_26_99)

163. D-arabinose transport via proton symport (periplasm)
   D Arabinose [periplasm] + H+ [periplasm] -> D Arabinose [cytosol] + H+ [cytosol]
   Genes: k141_39_41

164. D-arabinose transport via proton antiport (periplasm)
   D Arabinose [cytosol] + H+ [periplasm] -> D Arabinose [periplasm] + H+ [cytosol]

165. Glycine transport in via proton symport (periplasm)
   Glycine [periplasm] + H+ [periplasm] -> Glycine [cytosol] + H+ [cytosol]
   Genes: k141_10_103

166. Glycine transport via facillitated diffusion
   Glycine [cytosol] <-> Glycine [periplasm]
   Genes: k141_14_78

167. Glutathione export via ABC system (cytoplasm to periplasm)
   ATP [cytosol] + Reduced glutathione [cytosol] + H2O [cytosol] -> ADP [cytosol] + Reduced glutathione [periplasm] + H+ [cytosol] + Phosphate [cytosol]
   Genes: k141_10_110 or k141_14_20 or k141_39_44 or (k141_14_20 and k141_18_1)

168. Reduced glutathione via ABC system (periplasm)
   ATP [cytosol] + Reduced glutathione [periplasm] + H2O [cytosol] -> ADP [cytosol] + Reduced glutathione [cytosol] + H+ [cytosol] + Phosphate [cytosol]
   Genes: (k141_43_129 and k141_43_97 and k141_43_98) or (k141_43_129 and k141_43_97 and k141_43_98 and k141_43_99)

169. Lactose transport via proton aniport (periplasm)
   H+ [periplasm] + Lactose [cytosol] -> H+ [cytosol] + Lactose [periplasm]
   Genes: k141_43_168

170. Lactose transport via proton symport (periplasm)
   H+ [periplasm] + Lactose [periplasm] -> H+ [cytosol] + Lactose [cytosol]
   Genes: k141_43_213

171. L-lysine transport via ABC system (periplasm), EC 3.6.3.21
   ATP [cytosol] + H2O [cytosol] + L-Lysine [periplasm] -> ADP [cytosol] + H+ [cytosol] + L-Lysine [cytosol] + Phosphate [cytosol]
   Genes: k141_26_202 or (k141_26_175 and k141_26_97) or (k141_26_202 and k141_26_94) or (k141_26_202 and k141_26_99) or (k141_26_94 and k141_37_98) or (k141_26_96 and k141_37_98) or (k141_26_202 and k141_26_203 and k141_26_96) or (k141_26_172 and k141_26_173 and k141_26_175 and k141_26_94)

172. L-lysine transport out via proton antiport (cytoplasm to periplasm)
   H+ [periplasm] + L-Lysine [cytosol] -> H+ [cytosol] + L-Lysine [periplasm]

173. L-lysine transport in via proton symport (periplasm)
   H+ [periplasm] + L-Lysine [periplasm] -> H+ [cytosol] + L-Lysine [cytosol]
   Genes: k141_14_31

174. Melibiose transport in via symport (periplasm)
   H+ [periplasm] + Melibiose [periplasm] -> H+ [cytosol] + Melibiose [cytosol]
   Genes: k141_43_262

175. Melibiose transport in via antiport (periplasm)
   H+ [periplasm] + Melibiose [cytosol] -> H+ [cytosol] + Melibiose [periplasm]
   Genes: k141_43_168

176. Manganese transport in via permease (no H+)
   Manganese [cytosol] -> Manganese [periplasm]
   Genes: k141_14_49

177. Manganese (Mn+2) transport in via proton symport (periplasm)
   H+ [periplasm] + Manganese [periplasm] -> H+ [cytosol] + Manganese [cytosol]
   Genes: k141_14_7 or k141_41_43

178. L-phenylalanine reversible transport via proton symport (periplasm)
   H+ [periplasm] + L-Phenylalanine [periplasm] -> H+ [cytosol] + L-Phenylalanine [cytosol]
   Genes: k141_10_69 or k141_10_96

179. L-phenylalanine transport out (periplasm)
   L-Phenylalanine [cytosol] -> L-Phenylalanine [periplasm]
   Genes: k141_10_69

180. Spermidine transport via ABC system (periplasm), EC 3.6.3.31
   ATP [cytosol] + H2O [cytosol] + Spermidine [periplasm] -> ADP [cytosol] + H+ [cytosol] + Phosphate [cytosol] + Spermidine [cytosol]
   Genes: k141_31_29 or k141_41_19

181. Spermidine transport out via proton antiport (periplasm)
   H+ [periplasm] + Spermidine [cytosol] -> H+ [cytosol] + Spermidine [periplasm]

182. L-tryptophan reversible transport via proton symport (periplasm)
   H+ [periplasm] + L-Tryptophan [periplasm] -> H+ [cytosol] + L-Tryptophan [cytosol]
   Genes: k141_10_69 or k141_10_96

183. L-tryptophan transport out (periplasm)
   L-Tryptophan [cytosol] -> L-Tryptophan [periplasm]
   Genes: k141_10_69

184. L-tyrosine reversible transport via proton symport (periplasm)
   H+ [periplasm] + L-Tyrosine [periplasm] -> H+ [cytosol] + L-Tyrosine [cytosol]
   Genes: k141_10_69 or k141_10_96

185. L-tyrosine transport out (periplasm)
   L-Tyrosine [cytosol] -> L-Tyrosine [periplasm]
   Genes: k141_10_69

Subsystem: Transport, Inner Membrane